One subsystem of Andres (Talon-Jost/SynCom), a genome-scale metabolic model of an organism or community that the file does not name: 13 reactions and 3 genes.

1. glycerol-3-phosphate dehydrogenase (menaquinone 7), EC 1.1.5.3
   Glycerol-3-phosphate + Menaquinone 7 -> Glycerone-phosphate + mql7  (cytosol)

2. sn-glycerol 3-phosphate:ubiquinone-8 oxidoreductase, EC 1.1.5.3
   Glycerol-3-phosphate + Ubiquinone-8 -> Glycerone-phosphate + Ubiquinol-8  (cytosol)

3. glycerol-3-phosphate dehydrogenase (methylmenaquinone 7), EC 1.1.5.3
   Glycerol-3-phosphate + methylmenaquinone 7 -> Glycerone-phosphate + methymenaquinol 7  (cytosol)

4. sn-glycerol 3-phosphate:ubiquinone oxidoreductase, EC 1.1.5.3
   Glycerol-3-phosphate + Q -> Glycerone-phosphate + QH2  (cytosol)

5. sn-glycerol 3-phosphate:quinone oxidoreductase, EC 1.1.5.3
   Glycerol-3-phosphate + Chinone -> Glycerone-phosphate + Quinol  (cytosol)

6. fumarate reductase, EC 1.3.5.1
   Fumarate + Menaquinol 8 -> Succinate + Menaquinone 8  (cytosol)
   Genes: gnl_DSMZ_unitig_0_quiver_consensus_1882516_1882881 or gnl_DSMZ_unitig_0_quiver_consensus_1882894_1884657 or gnl_DSMZ_unitig_0_quiver_consensus_1884676_1885365

7. fumarate reductase complex (i.e. FRD, involved in anaerobic respiration, repressed in aerobic respiration), EC 1.3.5.1
   Succinate + Ubiquinone-8 -> Fumarate + Ubiquinol-8  (cytosol)
   Genes: gnl_DSMZ_unitig_0_quiver_consensus_1882516_1882881 or gnl_DSMZ_unitig_0_quiver_consensus_1882894_1884657 or gnl_DSMZ_unitig_0_quiver_consensus_1884676_1885365

8. fumarate reductase, EC 1.3.5.1
   Fumarate + 2-Demethylmenaquinol 8 -> Succinate + 2-Demethylmenaquinone 8  (cytosol)
   Genes: gnl_DSMZ_unitig_0_quiver_consensus_1882516_1882881 or gnl_DSMZ_unitig_0_quiver_consensus_1882894_1884657 or gnl_DSMZ_unitig_0_quiver_consensus_1884676_1885365

9. Succinic dehydrogenase, EC 1.3.5.1
   Succinate + Ubiquinone-6 -> Fumarate + Ubiquinol-6  (cytosol)
   Genes: gnl_DSMZ_unitig_0_quiver_consensus_1882516_1882881 or gnl_DSMZ_unitig_0_quiver_consensus_1882894_1884657 or gnl_DSMZ_unitig_0_quiver_consensus_1884676_1885365

10. succinate dehydrogenase (menaquinol 7:0 proton), EC 1.3.5.1
   Fumarate [cytosol] + mql7 [extracellular space] <-> Succinate [cytosol] + Menaquinone 7 [extracellular space]
   Genes: gnl_DSMZ_unitig_0_quiver_consensus_1882516_1882881 or gnl_DSMZ_unitig_0_quiver_consensus_1882894_1884657 or gnl_DSMZ_unitig_0_quiver_consensus_1884676_1885365

11. succinate dehydrogenase (methylmenaquinol 7: 0proton), EC 1.3.5.1
   Fumarate [cytosol] + methymenaquinol 7 [extracellular space] -> Succinate [cytosol] + methylmenaquinone 7 [extracellular space]
   Genes: gnl_DSMZ_unitig_0_quiver_consensus_1882516_1882881 or gnl_DSMZ_unitig_0_quiver_consensus_1882894_1884657 or gnl_DSMZ_unitig_0_quiver_consensus_1884676_1885365

12. anaerobic glycerol-3-phosphate dehydrogenase, EC 1.1.5.3
   Glycerol-3-phosphate + 2-Demethylmenaquinone 8 -> Glycerone-phosphate + 2-Demethylmenaquinol 8  (cytosol)

13. glycerol-3-phosphate dehydrogenase (menaquinone-8), EC 1.1.5.3
   Glycerol-3-phosphate + Menaquinone 8 -> Glycerone-phosphate + Menaquinol 8  (cytosol)

Genes: gnl_DSMZ_unitig_0_quiver_consensus_1882516_1882881, gnl_DSMZ_unitig_0_quiver_consensus_1882894_1884657, gnl_DSMZ_unitig_0_quiver_consensus_1884676_1885365

Subsystem: glycerol-3-phosphate to fumarate electron transfer